A KEGG organism pathway
Organism: Ketogulonicigenium vulgare WSH-001 (Prokaryotes > Bacteria > Alphaproteobacteria > Ketogulonicigenium) (part 3 of 6)
Derived from the reference map by orthology, which does not show that the pathway is active here.

## Reaction sequence 36 (genes listed for only part of it)
Step 5: Enoylglutaryl-[acp] methyl ester <=> Glutaryl-[acp] methyl ester. Enoylglutaryl-[acp] methyl ester + NADPH + H+ <=> Glutaryl-[acp] methyl ester + NADP+ (R10118, EC 1.3.1.10). Catalysed by enoyl-[acyl-carrier protein] reductase I: fabI-2, fabI-3.
Step 6: Glutaryl-[acp] methyl ester <=> 3-Ketopimeloyl-[acp] methyl ester. Glutaryl-[acp] methyl ester + Malonyl-[acyl-carrier protein] <=> 3-Ketopimeloyl-[acp] methyl ester + CO2 + Acyl-carrier protein (R10119, EC 2.3.1.179, 2.3.1.41). Catalysed by 3-oxoacyl-[acyl-carrier-protein] synthase I: fabB; 3-oxoacyl-[acyl-carrier-protein] synthase II: fabF.
Step 7: 3-Ketopimeloyl-[acp] methyl ester <=> 3-Hydroxypimeloyl-[acp] methyl ester. 3-Ketopimeloyl-[acp] methyl ester + NADPH + H+ <=> 3-Hydroxypimeloyl-[acp] methyl ester + NADP+ (R10120, EC 1.1.1.100). Catalysed by 3-oxoacyl-[acyl-carrier protein] reductase: fabG, KVU_1310, KVU_2131.
Step 8: 3-Hydroxypimeloyl-[acp] methyl ester <=> Enoylpimeloyl-[acp] methyl ester. 3-Hydroxypimeloyl-[acp] methyl ester <=> Enoylpimeloyl-[acp] methyl ester + H2O (R10121, EC 4.2.1.59). Catalysed by 3-hydroxyacyl-[acyl-carrier-protein] dehydratase: fabZ.
Step 9: Enoylpimeloyl-[acp] methyl ester <=> Pimeloyl-[acyl-carrier protein] methyl ester. Enoylpimeloyl-[acp] methyl ester + NADPH + H+ <=> Pimeloyl-[acyl-carrier protein] methyl ester + NADP+ (R10122, EC 1.3.1.10). Catalysed by enoyl-[acyl-carrier protein] reductase I: fabI-2, fabI-3.
Step 10: Pimeloyl-[acyl-carrier protein] methyl ester <=> Pimeloyl-[acyl-carrier protein]. Reaction R09725. No gene is listed for this step.

## Reaction sequence 37 (genes listed for only part of it)
Step 1: 5-Phospho-alpha-D-ribose 1-diphosphate + L-Glutamine <=> 5-Phosphoribosylamine. 5-Phosphoribosylamine + Diphosphate + L-Glutamate <=> L-Glutamine + 5-Phospho-alpha-D-ribose 1-diphosphate + H2O (R01072, EC 2.4.2.14). Catalysed by amidophosphoribosyltransferase: purF (KVU_0692).
Step 2: 5-Phosphoribosylamine <=> 5'-Phosphoribosylglycinamide. ATP + 5-Phosphoribosylamine + Glycine <=> ADP + Orthophosphate + 5'-Phosphoribosylglycinamide (R04144, EC 6.3.4.13). Catalysed by phosphoribosylamine---glycine ligase: purD (KVU_0303).
Step 3: 5'-Phosphoribosylglycinamide <=> 5'-Phosphoribosyl-N-formylglycinamide. Reaction R04325 or R06974. No gene is listed for this step.
Step 4: 5'-Phosphoribosyl-N-formylglycinamide <=> 2-(Formamido)-N1-(5'-phosphoribosyl)acetamidine. ATP + 5'-Phosphoribosyl-N-formylglycinamide + L-Glutamine + H2O <=> ADP + Orthophosphate + 2-(Formamido)-N1-(5'-phosphoribosyl)acetamidine + L-Glutamate (R04463, EC 6.3.5.3). Catalysed by phosphoribosylformylglycinamidine synthase subunit PurS: purS (KVU_0599); phosphoribosylformylglycinamidine synthase subunit PurQ / glutaminase: purQ (KVU_0600); phosphoribosylformylglycinamidine synthase subunit PurL: purL (KVU_1666).
Step 5: 2-(Formamido)-N1-(5'-phosphoribosyl)acetamidine <=> Aminoimidazole ribotide. Reaction R04208. No gene is listed for this step.
Step 6: Aminoimidazole ribotide <=> 5-Carboxyamino-1-(5-phospho-D-ribosyl)imidazole. Reaction R07404. No gene is listed for this step.
Step 7: 5-Carboxyamino-1-(5-phospho-D-ribosyl)imidazole <=> 1-(5-Phospho-D-ribosyl)-5-amino-4-imidazolecarboxylate. Reaction R07405. No gene is listed for this step.
Step 8: 1-(5-Phospho-D-ribosyl)-5-amino-4-imidazolecarboxylate <=> 1-(5'-Phosphoribosyl)-5-amino-4-(N-succinocarboxamide)-imidazole. ATP + 1-(5-Phospho-D-ribosyl)-5-amino-4-imidazolecarboxylate + L-Aspartate <=> ADP + Orthophosphate + 1-(5'-Phosphoribosyl)-5-amino-4-(N-succinocarboxamide)-imidazole (R04591, EC 6.3.2.6). Catalysed by phosphoribosylaminoimidazole-succinocarboxamide synthase: purC (KVU_0598).
Step 9: 1-(5'-Phosphoribosyl)-5-amino-4-(N-succinocarboxamide)-imidazole <=> 1-(5'-Phosphoribosyl)-5-amino-4-imidazolecarboxamide. 1-(5'-Phosphoribosyl)-5-amino-4-(N-succinocarboxamide)-imidazole <=> Fumarate + 1-(5'-Phosphoribosyl)-5-amino-4-imidazolecarboxamide (R04559, EC 4.3.2.2). Catalysed by adenylosuccinate lyase: purB.
Step 10: 1-(5'-Phosphoribosyl)-5-amino-4-imidazolecarboxamide <=> 1-(5'-Phosphoribosyl)-5-formamido-4-imidazolecarboxamide. 10-Formyltetrahydrofolate + 1-(5'-Phosphoribosyl)-5-amino-4-imidazolecarboxamide <=> Tetrahydrofolate + 1-(5'-Phosphoribosyl)-5-formamido-4-imidazolecarboxamide (R04560, EC 2.1.2.3). Catalysed by phosphoribosylaminoimidazolecarboxamide formyltransferase / IMP cyclohydrolase: purH (KVU_1907).
Step 11: 1-(5'-Phosphoribosyl)-5-formamido-4-imidazolecarboxamide <=> IMP. IMP + H2O <=> 1-(5'-Phosphoribosyl)-5-formamido-4-imidazolecarboxamide (R01127, EC 3.5.4.10). Catalysed by phosphoribosylaminoimidazolecarboxamide formyltransferase / IMP cyclohydrolase: purH.

## Reaction sequence 38
Step 1: Chorismate <=> Anthranilate. Chorismate + Ammonia <=> Anthranilate + Pyruvate + H2O (R00985, EC 4.1.3.27). Catalysed by anthranilate synthase component I: trpE (KVU_0612). Alternatively: Chorismate + L-Glutamine <=> Anthranilate + Pyruvate + L-Glutamate (R00986, EC 4.1.3.27). Catalysed by anthranilate synthase component I: trpE.
Step 2: Anthranilate <=> N-(5-Phospho-D-ribosyl)anthranilate. N-(5-Phospho-D-ribosyl)anthranilate + Diphosphate <=> Anthranilate + 5-Phospho-alpha-D-ribose 1-diphosphate (R01073, EC 2.4.2.18). Catalysed by anthranilate phosphoribosyltransferase: trpD (KVU_0609).
Step 3: N-(5-Phospho-D-ribosyl)anthranilate <=> 1-(2-Carboxyphenylamino)-1-deoxy-D-ribulose 5-phosphate (R03509, EC 5.3.1.24). Catalysed by phosphoribosylanthranilate isomerase: trpF (KVU_0268).
Step 4: 1-(2-Carboxyphenylamino)-1-deoxy-D-ribulose 5-phosphate <=> Indoleglycerol phosphate. 1-(2-Carboxyphenylamino)-1-deoxy-D-ribulose 5-phosphate <=> Indoleglycerol phosphate + CO2 + H2O (R03508, EC 4.1.1.48). Catalysed by indole-3-glycerol phosphate synthase: trpC (KVU_0607).
Step 5: Indoleglycerol phosphate <=> L-Tryptophan. L-Serine + Indoleglycerol phosphate <=> L-Tryptophan + D-Glyceraldehyde 3-phosphate + H2O (R02722, EC 4.2.1.20). Catalysed by tryptophan synthase alpha chain: trpA (KVU_0274); tryptophan synthase beta chain: trpB (KVU_0270).

## Reaction sequence 39
Step 1: L-Glutamine <=> Carbamoyl phosphate. 2 ATP + L-Glutamine + HCO3- + H2O <=> 2 ADP + Orthophosphate + L-Glutamate + Carbamoyl phosphate (R00575, EC 6.3.5.5). Catalysed by carbamoyl-phosphate synthase small subunit: carA (KVU_0516).
Step 2: Carbamoyl phosphate <=> N-Carbamoyl-L-aspartate. Carbamoyl phosphate + L-Aspartate <=> Orthophosphate + N-Carbamoyl-L-aspartate (R01397, EC 2.1.3.2). Catalysed by aspartate carbamoyltransferase catalytic subunit: pyrB (KVU_0141).
Step 3: N-Carbamoyl-L-aspartate <=> (S)-Dihydroorotate. (S)-Dihydroorotate + H2O <=> N-Carbamoyl-L-aspartate (R01993, EC 3.5.2.3). Catalysed by dihydroorotase: KVU_0140, KVU_0559, pyrC (KVU_0889).
Step 4: (S)-Dihydroorotate <=> Orotate. (S)-Dihydroorotate + Quinone <=> Orotate + Hydroquinone (R01868, EC 1.3.5.2). Catalysed by dihydroorotate dehydrogenase: pyrD (KVU_1716).
Step 5: Orotate + 5-Phospho-alpha-D-ribose 1-diphosphate <=> Orotidine 5'-phosphate. Orotidine 5'-phosphate + Diphosphate <=> Orotate + 5-Phospho-alpha-D-ribose 1-diphosphate (R01870, EC 2.4.2.10). Catalysed by orotate phosphoribosyltransferase: pyrE (KVU_0888).
Step 6: Orotidine 5'-phosphate <=> UMP. Orotidine 5'-phosphate <=> UMP + CO2 (R00965, EC 4.1.1.23). Catalysed by orotidine-5'-phosphate decarboxylase: pyrF (KVU_2362).

## Reaction sequence 40 (genes listed for only part of it)
Step 1: Oxaloacetate + Propanoyl-CoA <=> 2-Methylcitrate. Reaction R00931. No gene is listed for this step.
Step 2: 2-Methylcitrate <=> 2-Methyl-trans-aconitate. Reaction R11263. No gene is listed for this step.
Step 3: 2-Methyl-trans-aconitate <=> (Z)-But-2-ene-1,2,3-tricarboxylate. Reaction R11264. No gene is listed for this step.
* Alternative to steps 2-3: 2-Methylcitrate <=> (Z)-But-2-ene-1,2,3-tricarboxylate. 2-Methylcitrate <=> (Z)-But-2-ene-1,2,3-tricarboxylate + H2O (R04424, EC 4.2.1.79). Catalysed by 2-methylcitrate dehydratase: prpD (KVU_1284).
Step 4: (Z)-But-2-ene-1,2,3-tricarboxylate <=> (2S,3R)-3-Hydroxybutane-1,2,3-tricarboxylate. (2S,3R)-3-Hydroxybutane-1,2,3-tricarboxylate <=> (Z)-But-2-ene-1,2,3-tricarboxylate + H2O (R04425, EC 4.2.1.99). Catalysed by aconitate hydratase A / 2-methylisocitrate dehydratase: KVU_0869.
Step 5: (2S,3R)-3-Hydroxybutane-1,2,3-tricarboxylate <=> Succinate. (2S,3R)-3-Hydroxybutane-1,2,3-tricarboxylate <=> Pyruvate + Succinate (R00409, EC 4.1.3.30). Catalysed by methylisocitrate lyase: prpB (KVU_1282).
Step 6: Succinate <=> Fumarate. Reaction R02164 (sdhA, sdhC, sdhD), as in step 8 of reaction sequence 28.
Step 7: Fumarate <=> (S)-Malate. Reaction R01082 (KVU_1117), as in step 9 of reaction sequence 28.
Step 8: (S)-Malate <=> Oxaloacetate. Reaction R00342 (mdh), as in step 10 of reaction sequence 28.

## Reaction sequence 41 (genes listed for only part of it)
Step 1: Chorismate <=> 4-Hydroxybenzoate. Reaction R01302. No gene is listed for this step.
Step 2: 4-Hydroxybenzoate + all-trans-Polyprenyl diphosphate <=> 4-Hydroxy-3-polyprenylbenzoate. all-trans-Polyprenyl diphosphate + 4-Hydroxybenzoate <=> 4-Hydroxy-3-polyprenylbenzoate + Diphosphate (R05000, EC 2.5.1.39). Catalysed by 4-hydroxybenzoate polyprenyltransferase: ubiA (KVU_0135), KVU_PA0201.
Step 3: 4-Hydroxy-3-polyprenylbenzoate <=> 2-Polyprenylphenol. Reaction R04985. No gene is listed for this step.
Step 4: 2-Polyprenylphenol <=> 2-Polyprenyl-6-hydroxyphenol. Reaction R08768. No gene is listed for this step.
Step 5: 2-Polyprenyl-6-hydroxyphenol <=> 2-Polyprenyl-6-methoxyphenol. 2-Polyprenyl-6-hydroxyphenol + S-Adenosyl-L-methionine <=> 2-Polyprenyl-6-methoxyphenol + S-Adenosyl-L-homocysteine (R08769, EC 2.1.1.222). Catalysed by 2-polyprenyl-6-hydroxyphenyl methylase / 3-demethylubiquinone-9 3-methyltransferase: ubiG (KVU_2221).
Step 6: 2-Polyprenyl-6-methoxyphenol <=> 2-Methoxy-6-all-trans-polyprenyl-1,4-benzoquinol. 2-Polyprenyl-6-methoxyphenol + Oxygen <=> 2-Methoxy-6-all-trans-polyprenyl-1,4-benzoquinol + H2O (R12658, EC 1.14.13.-). Catalysed by 2-octaprenyl-6-methoxyphenol hydroxylase: KVU_0511, ubiH (KVU_2276).
Step 7: 2-Methoxy-6-all-trans-polyprenyl-1,4-benzoquinol <=> 5-Methoxy-2-methyl-3-(all-trans-polyprenyl)benzene-1,4-diol. S-Adenosyl-L-methionine + 2-Methoxy-6-all-trans-polyprenyl-1,4-benzoquinol <=> S-Adenosyl-L-homocysteine + 5-Methoxy-2-methyl-3-(all-trans-polyprenyl)benzene-1,4-diol (R09737, EC 2.1.1.201). Catalysed by demethylmenaquinone methyltransferase / 2-methoxy-6-polyprenyl-1,4-benzoquinol methylase: ubiE (KVU_1919).
Step 8: 5-Methoxy-2-methyl-3-(all-trans-polyprenyl)benzene-1,4-diol <=> 3-Demethylubiquinol. Reaction R12067. No gene is listed for this step.
Step 9: 3-Demethylubiquinol <=> Ubiquinol. S-Adenosyl-L-methionine + 3-Demethylubiquinol <=> S-Adenosyl-L-homocysteine + Ubiquinol (R12657, EC 2.1.1.64). Catalysed by 2-polyprenyl-6-hydroxyphenyl methylase / 3-demethylubiquinone-9 3-methyltransferase: ubiG.

## Reaction sequence 42 (genes listed for only part of it)
Step 1: D-Erythrose 4-phosphate <=> 4-Phospho-D-erythronate. Reaction R01825. No gene is listed for this step.
Step 2: 4-Phospho-D-erythronate <=> 2-Oxo-3-hydroxy-4-phosphobutanoate. Reaction R04210. No gene is listed for this step.
Step 3: 2-Oxo-3-hydroxy-4-phosphobutanoate <=> O-Phospho-4-hydroxy-L-threonine. O-Phospho-4-hydroxy-L-threonine + 2-Oxoglutarate <=> 2-Oxo-3-hydroxy-4-phosphobutanoate + L-Glutamate (R05085, EC 2.6.1.52). Catalysed by phosphoserine aminotransferase: serC.
Step 4: O-Phospho-4-hydroxy-L-threonine <=> 2-Amino-3-oxo-4-phosphonooxybutyrate. O-Phospho-4-hydroxy-L-threonine + NAD+ <=> 2-Amino-3-oxo-4-phosphonooxybutyrate + NADH + H+ (R05681, EC 1.1.1.262). Catalysed by 4-hydroxythreonine-4-phosphate dehydrogenase: pdxA (KVU_1151).
Step 5: 2-Amino-3-oxo-4-phosphonooxybutyrate <=> 3-Amino-2-oxopropyl phosphate. 2-Amino-3-oxo-4-phosphonooxybutyrate <=> 3-Amino-2-oxopropyl phosphate + CO2 (R07406, EC 1.1.1.262). Catalysed by 4-hydroxythreonine-4-phosphate dehydrogenase: pdxA.
Step 6: 3-Amino-2-oxopropyl phosphate <=> Pyridoxine phosphate. 3-Amino-2-oxopropyl phosphate + 1-Deoxy-D-xylulose 5-phosphate <=> Pyridoxine phosphate + Orthophosphate + 2 H2O (R05838, EC 2.6.99.2). Catalysed by pyridoxine 5-phosphate synthase: pdxJ (KVU_0161).
Step 7: Pyridoxine phosphate <=> Pyridoxal phosphate. Pyridoxine phosphate + Oxygen <=> Hydrogen peroxide + Pyridoxal phosphate (R00278, EC 1.4.3.5). Catalysed by pyridoxamine 5'-phosphate oxidase: pdxH (KVU_0618).

## Reaction sequence 43 (genes listed for only part of it)
Step 1: D-Glucose 1-phosphate <=> ADP-glucose. Reaction R00948 (glgC), as in step 3 of reaction sequence 16.
Step 2: ADP-glucose <=> Amylose. Reaction R02421 (glgA), as in step 4 of reaction sequence 16.
Step 3: Amylose <=> Starch. Reaction R02110 (glgB), as in step 5 of reaction sequence 16.
Step 4: Starch <=> Maltodextrin. Starch + n H2O <=> (n+1) Maltodextrin (R11261, EC 3.2.1.68). Catalysed by isoamylase: glgX (KVU_1417).
Step 5: Maltodextrin <=> 1-alpha-D-[(1->4)-alpha-D-Glucosyl](n-1)-alpha-D-glucopyranoside. Reaction R01824. No gene is listed for this step.
Step 6: 1-alpha-D-[(1->4)-alpha-D-Glucosyl](n-1)-alpha-D-glucopyranoside <=> alpha,alpha-Trehalose. 1-alpha-D-[(1->4)-alpha-D-Glucosyl](n-1)-alpha-D-glucopyranoside + H2O <=> alpha,alpha-Trehalose + Maltodextrin (R11256, EC 3.2.1.141). Catalysed by maltooligosyltrehalose trehalohydrolase: treZ (KVU_1413).

## Reaction sequence 44 (genes listed for only part of it)
Step 1: UDP <=> dUDP. Reaction R02018 (nrdE, nrdF), as in step 7 of reaction sequence 5.
Step 2: dUDP <=> dUTP. Reaction R02331 (ndk), as in step 8 of reaction sequence 5.
Step 3: dUTP <=> dUMP. Reaction R02100. No gene is listed for this step.
Step 4: dUMP <=> dTMP. 5,10-Methylenetetrahydrofolate + dUMP + NADPH + H+ <=> Tetrahydrofolate + dTMP + NADP+ (R06613, EC 2.1.1.148). Catalysed by thymidylate synthase (FAD): thyX (KVU_1514).
Step 5: dTMP <=> dTDP. ATP + dTMP <=> ADP + dTDP (R02094, EC 2.7.4.9). Catalysed by dTMP kinase: tmk (KVU_1971).
Step 6: dTDP <=> dTTP. ATP + dTDP <=> ADP + dTTP (R02093, EC 2.7.4.6). Catalysed by nucleoside-diphosphate kinase: ndk.

## Reaction sequence 45 (genes listed for only part of it)
Step 1: L-Glutamyl-tRNA(Glu) <=> (S)-4-Amino-5-oxopentanoate. Reaction R04109. No gene is listed for this step.
Step 2: (S)-4-Amino-5-oxopentanoate <=> 5-Aminolevulinate. Reaction R02272. No gene is listed for this step.
Step 3: 5-Aminolevulinate <=> Porphobilinogen. Reaction R00036 (hemB), as in step 4 of reaction sequence 32.
Step 4: Porphobilinogen <=> Hydroxymethylbilane. Reaction R00084 (KVU_0440), as in step 5 of reaction sequence 32.
Step 5: Hydroxymethylbilane <=> Uroporphyrinogen III. Reaction R03165 (KVU_2181), as in step 6 of reaction sequence 32.
Step 6: Uroporphyrinogen III <=> Coproporphyrinogen III. Reaction R03197. No gene is listed for this step.
Step 7: Coproporphyrinogen III <=> Coproporphyrin III. Coproporphyrinogen III + 3 Oxygen <=> Coproporphyrin III + 3 Hydrogen peroxide (R04178, EC 1.3.3.15). Catalysed by protoporphyrinogen/coproporphyrinogen III oxidase: hemG.
Step 8: Coproporphyrin III <=> Fe-coproporphyrin III. Fe-coproporphyrin III + 2 H+ <=> Coproporphyrin III + Fe2+ (R11329, EC 4.99.1.9). Catalysed by protoporphyrin/coproporphyrin ferrochelatase: hemH.
Step 9: Fe-coproporphyrin III <=> Heme. Reaction R11522. No gene is listed for this step.

## Reaction sequence 46 (genes listed for only part of it)
Step 1: Uracil <=> 5,6-Dihydrouracil. Reaction R00978 or R00977. No gene is listed for this step.
Step 2: 5,6-Dihydrouracil <=> 3-Ureidopropionate. 5,6-Dihydrouracil + H2O <=> 3-Ureidopropionate (R02269, EC 3.5.2.2). Catalysed by dihydropyrimidinase: dht (KVU_0522), KVU_PB0055.
Step 3: 3-Ureidopropionate <=> beta-Alanine. 3-Ureidopropionate + H2O <=> beta-Alanine + CO2 + Ammonia (R00905, EC 3.5.1.6). Catalysed by beta-ureidopropionase / N-carbamoyl-L-amino-acid hydrolase: amaB (KVU_0520).
Step 4: New starting compound: Thymine <=> (R)-5,6-Dihydrothymine. Reaction R01415 or R11026. No gene is listed for this step.
Step 5: (R)-5,6-Dihydrothymine <=> (R)-3-Ureidoisobutyrate. (R)-5,6-Dihydrothymine + H2O <=> (R)-3-Ureidoisobutyrate (R03055, EC 3.5.2.2). Catalysed by dihydropyrimidinase: dht, KVU_PB0055.
Step 6: (R)-3-Ureidoisobutyrate <=> (R)-3-Amino-2-methylpropanoate. (R)-3-Ureidoisobutyrate + H2O <=> (R)-3-Amino-2-methylpropanoate + CO2 + Ammonia (R04666, EC 3.5.1.6). Catalysed by beta-ureidopropionase / N-carbamoyl-L-amino-acid hydrolase: amaB.

## Reaction sequence 47 (genes listed for only part of it)
Step 1: L-Aspartate <=> Iminoaspartate. L-Aspartate + NAD+ <=> Iminoaspartate + NADH + H+ (R07410, EC 1.4.1.21). Catalysed by aspartate dehydrogenase: KVU_1272. Alternatively: L-Aspartate + NADP+ <=> Iminoaspartate + NADPH + H+ (R07407, EC 1.4.1.21). Catalysed by aspartate dehydrogenase: KVU_1272.
Step 2: Iminoaspartate <=> Quinolinate. Reaction R04292. No gene is listed for this step.
Step 3: Quinolinate <=> Nicotinate D-ribonucleotide. Reaction R03348. No gene is listed for this step.
Step 4: Nicotinate D-ribonucleotide <=> Deamino-NAD+. ATP + Nicotinate D-ribonucleotide <=> Diphosphate + Deamino-NAD+ (R03005, EC 2.7.7.18). Catalysed by nicotinate-nucleotide adenylyltransferase: nadD (KVU_0398).
Step 5: Deamino-NAD+ <=> NAD+. ATP + Deamino-NAD+ + Ammonia <=> AMP + Diphosphate + NAD+ (R00189, EC 6.3.1.5). Catalysed by NAD+ synthase: nadE (KVU_1772).

## Reaction sequence 48 (genes listed for only part of it)
Step 1: Acetyl-CoA <=> Malonyl-CoA. ATP + Acetyl-CoA + HCO3- <=> ADP + Orthophosphate + Malonyl-CoA (R00742, EC 6.4.1.2). Catalysed by acetyl-CoA carboxylase, biotin carboxylase subunit: accC (KVU_1217), accC1 (KVU_1344); acetyl-CoA carboxylase carboxyl transferase subunit beta: accD (KVU_0044); acetyl-CoA carboxylase biotin carboxyl carrier protein: accB (KVU_1216), KVU_1345.
Step 2: Malonyl-CoA <=> Malonyl-[acyl-carrier protein]. Malonyl-CoA + Acyl-carrier protein <=> CoA + Malonyl-[acyl-carrier protein] (R01626, EC 2.3.1.39). Catalysed by [acyl-carrier-protein] S-malonyltransferase: fabD (KVU_0643).
Step 3: From the substrate of step 1: Acetyl-CoA <=> Acetyl-[acyl-carrier protein]. Reaction R01624. No gene is listed for this step.
Step 4: Acetyl-[acyl-carrier protein] + Malonyl-[acyl-carrier protein] <=> Acetoacetyl-[acp]. Reaction R04355 (fabB, fabF), as in step 1 of reaction sequence 1.
* Alternative to steps 3-4: Acetyl-CoA + Malonyl-[acyl-carrier protein] <=> Acetoacetyl-[acp]. Acetyl-CoA + Malonyl-[acyl-carrier protein] <=> Acetoacetyl-[acp] + CoA + CO2 (R10707, EC 2.3.1.180). Catalysed by 3-oxoacyl-[acyl-carrier-protein] synthase III: fabH (KVU_0874), fabH (KVU_PA0227).

## Reaction sequence 49 (genes listed for only part of it)
Step 1: Uracil <=> (Z)-3-Ureidoacrylate peracid. Uracil + Reduced FMN + Oxygen <=> (Z)-3-Ureidoacrylate peracid + FMN (R09936, EC 1.14.99.46). Catalysed by pyrimidine oxygenase: KVU_1293, rutA (KVU_1872).
Step 2: (Z)-3-Ureidoacrylate peracid <=> (Z)-3-Peroxyaminoacrylate. (Z)-3-Ureidoacrylate peracid + H2O <=> (Z)-3-Peroxyaminoacrylate + Carbamate (R09947, EC 3.5.1.110). Catalysed by ureidoacrylate peracid hydrolase: KVU_1873.
Step 3: (Z)-3-Peroxyaminoacrylate <=> Aminoacrylate (R09982). Catalysed by aminoacrylate peracid reductase: KVU_1874.
Step 4: Aminoacrylate <=> 3-Oxopropanoate. Aminoacrylate + H2O <=> 3-Oxopropanoate + Ammonia (R09983, EC 3.5.1.-). Catalysed by aminoacrylate hydrolase: bioH (KVU_1274), KVU_1876.
Step 5: 3-Oxopropanoate <=> 3-Hydroxypropanoate. Reaction R09289. No gene is listed for this step.

## Reaction sequence 50 (genes listed for only part of it)
Step 1: AMP <=> IMP. Reaction R00181. No gene is listed for this step.
Step 2: IMP <=> Inosine. IMP + H2O <=> Inosine + Orthophosphate (R01126, EC 3.1.3.5). Catalysed by 5'/3'-nucleotidase: surE (KVU_0691); 5'-nucleotidase / UDP-sugar diphosphatase: KVU_1714.
Step 3: From the substrate of step 1: AMP <=> Adenosine. AMP + H2O <=> Adenosine + Orthophosphate (R00183, EC 3.1.3.5). Catalysed by 5'/3'-nucleotidase: surE; 5'-nucleotidase / UDP-sugar diphosphatase: KVU_1714.
Step 4: Adenosine <=> Inosine. Adenosine + H2O <=> Inosine + Ammonia (R01560, EC 3.5.4.4). Catalysed by adenosine deaminase: add (KVU_1722); purine-nucleoside/S-methyl-5'-thioadenosine phosphorylase / adenosine deaminase: KVU_0474.
Step 5: Inosine <=> Hypoxanthine. Inosine + Orthophosphate <=> Hypoxanthine + alpha-D-Ribose 1-phosphate (R01863, EC 2.4.2.1). Catalysed by purine-nucleoside phosphorylase: deoD (KVU_0385); purine-nucleoside/S-methyl-5'-thioadenosine phosphorylase / adenosine deaminase: KVU_0474.
Step 6: Hypoxanthine <=> Xanthine. Reaction R01768 or R01769. No gene is listed for this step.
Step 7: Xanthine <=> Urate. Reaction R02103 or R02107. No gene is listed for this step.

## Reaction sequence 51
Step 1: Chorismate <=> Prephenate (R01715, EC 5.4.99.5). Catalysed by chorismate mutase: KVU_2428.
Step 2: Prephenate <=> Phenylpyruvate. Prephenate <=> Phenylpyruvate + H2O + CO2 (R01373, EC 4.2.1.51). Catalysed by prephenate dehydratase: KVU_0426.
Step 3: Phenylpyruvate <=> L-Phenylalanine. L-Phenylalanine + 2-Oxoglutarate <=> Phenylpyruvate + L-Glutamate (R00694, EC 2.6.1.1, 2.6.1.9). Catalysed by aspartate aminotransferase: aatA (KVU_0685), aatB (KVU_1349); aspartate aminotransferase: tyrB (KVU_0066); histidinol-phosphate aminotransferase: hisC, KVU_1757.

## Reaction sequence 52 (genes listed for only part of it)
Step 1: D-Ribulose 5-phosphate <=> D-Arabinose 5-phosphate. D-Arabinose 5-phosphate <=> D-Ribulose 5-phosphate (R01530, EC 5.3.1.13). Catalysed by arabinose-5-phosphate isomerase: kdsD (KVU_1317).
Step 2: D-Arabinose 5-phosphate <=> 3-Deoxy-D-manno-octulosonate 8-phosphate. 3-Deoxy-D-manno-octulosonate 8-phosphate + Orthophosphate <=> Phosphoenolpyruvate + D-Arabinose 5-phosphate + H2O (R03254, EC 2.5.1.55). Catalysed by 2-dehydro-3-deoxyphosphooctonate aldolase (KDO 8-P synthase): kdsA (KVU_2449).
Step 3: 3-Deoxy-D-manno-octulosonate 8-phosphate <=> 3-Deoxy-D-manno-octulosonate. Reaction R03350. No gene is listed for this step.
Step 4: 3-Deoxy-D-manno-octulosonate <=> CMP-3-deoxy-D-manno-octulosonate. CTP + 3-Deoxy-D-manno-octulosonate <=> Diphosphate + CMP-3-deoxy-D-manno-octulosonate (R03351, EC 2.7.7.38). Catalysed by 3-deoxy-manno-octulosonate cytidylyltransferase (CMP-KDO synthetase): kdsB (KVU_2199).

## Reaction sequence 53 (genes listed for only part of it)
Step 1: Pantothenate <=> D-4'-Phosphopantothenate. ATP + Pantothenate <=> ADP + D-4'-Phosphopantothenate (R03018, EC 2.7.1.33). Catalysed by type I pantothenate kinase: coaA (KVU_0348).
Step 2: D-4'-Phosphopantothenate <=> (R)-4'-Phosphopantothenoyl-L-cysteine. Reaction R04230 or R04231. No gene is listed for this step.
Step 3: (R)-4'-Phosphopantothenoyl-L-cysteine <=> Pantetheine 4'-phosphate. Reaction R03269. No gene is listed for this step.
Step 4: Pantetheine 4'-phosphate <=> Dephospho-CoA. ATP + Pantetheine 4'-phosphate <=> Diphosphate + Dephospho-CoA (R03035, EC 2.7.7.3). Catalysed by pantetheine-phosphate adenylyltransferase: coaD (KVU_1675).
Step 5: Dephospho-CoA <=> CoA. ATP + Dephospho-CoA <=> ADP + CoA (R00130, EC 2.7.1.24). Catalysed by dephospho-CoA kinase: coaE (KVU_2250).

## Reaction sequence 54 (genes listed for only part of it)
Step 1: Hydroxyproline <=> cis-4-Hydroxy-D-proline (R03296, EC 5.1.1.8). Catalysed by 4-hydroxyproline epimerase: KVU_PB0058.
Step 2: cis-4-Hydroxy-D-proline <=> 1-Pyrroline-4-hydroxy-2-carboxylate. Reaction R11428. No gene is listed for this step.
Step 3: 1-Pyrroline-4-hydroxy-2-carboxylate <=> 2,5-Dioxopentanoate. 1-Pyrroline-4-hydroxy-2-carboxylate + H2O <=> 2,5-Dioxopentanoate + Ammonia (R02280, EC 3.5.4.22). Catalysed by 1-pyrroline-4-hydroxy-2-carboxylate deaminase: dapA (KVU_PB0057).
Step 4: 2,5-Dioxopentanoate <=> 2-Oxoglutarate. 2,5-Dioxopentanoate + NADP+ + H2O <=> 2-Oxoglutarate + NADPH + H+ (R00264, EC 1.2.1.26, 1.2.1.3). Catalysed by aldehyde dehydrogenase (NAD+): ald (KVU_1860), aldA (KVU_1913); 2,5-dioxopentanoate dehydrogenase: KVU_0810.

## Reaction sequence 55 (genes listed for only part of it)
Step 1: GMP <=> Guanosine. GMP + H2O <=> Guanosine + Orthophosphate (R01227, EC 3.1.3.5). Catalysed by 5'/3'-nucleotidase: surE; 5'-nucleotidase / UDP-sugar diphosphatase: KVU_1714.
Step 2: Guanosine <=> Guanine. Guanosine + Orthophosphate <=> Guanine + alpha-D-Ribose 1-phosphate (R02147, EC 2.4.2.1). Catalysed by purine-nucleoside phosphorylase: deoD; purine-nucleoside/S-methyl-5'-thioadenosine phosphorylase / adenosine deaminase: KVU_0474.
Step 3: Guanine <=> Xanthine. Guanine + H2O <=> Xanthine + Ammonia (R01676, EC 3.5.4.3). Catalysed by guanine deaminase: guaD (KVU_2352).
Step 4: Xanthine <=> Urate. Reaction R02103 or R02107. No gene is listed for this step.

## Reaction sequence 56 (genes listed for only part of it)
Step 1: D-Fructose 6-phosphate <=> D-Mannose 6-phosphate. Reaction R00772. No gene is listed for this step.
Step 2: D-Mannose 6-phosphate <=> D-Mannose 1-phosphate (R01818, EC 5.4.2.8). Catalysed by phosphomannomutase: noeK (KVU_2372).
Step 3: D-Mannose 1-phosphate <=> GDP-mannose. GTP + D-Mannose 1-phosphate <=> Diphosphate + GDP-mannose (R00885, EC 2.7.7.13). Catalysed by mannose-1-phosphate guanylyltransferase: xanB (KVU_2374).
Step 4: GDP-mannose <=> GDP-4-dehydro-6-deoxy-D-mannose. Reaction R00888 (gmd), as in step 1 of reaction sequence 27.
Step 5: GDP-4-dehydro-6-deoxy-D-mannose <=> GDP-4-amino-4,6-dideoxy-alpha-D-mannose. Reaction R10460. No gene is listed for this step.

## Reaction sequence 57 (genes listed for only part of it)
Step 1: L-Methionine <=> S-Adenosyl-L-methionine. Orthophosphate + Diphosphate + S-Adenosyl-L-methionine <=> ATP + L-Methionine + H2O (R00177, EC 2.5.1.6). Catalysed by S-adenosylmethionine synthetase: metK (KVU_0288).
Step 2: S-Adenosyl-L-methionine <=> S-Adenosyl-L-homocysteine. S-Adenosyl-L-methionine + DNA cytosine <=> S-Adenosyl-L-homocysteine + 5-Methylcytosine in DNA (R04858, EC 2.1.1.37). Catalysed by DNA (cytosine-5)-methyltransferase 1: KVU_0243, KVU_0254.
Step 3: S-Adenosyl-L-homocysteine <=> L-Homocysteine. Reaction R00192. No gene is listed for this step.
Step 4: L-Serine + L-Homocysteine <=> L-Cystathionine. Reaction R01290. No gene is listed for this step.

## Reaction sequence 58 (genes listed for only part of it)
Step 1: Putrescine <=> N-Acetylputrescine. Reaction R01156. No gene is listed for this step.
Step 2: N-Acetylputrescine <=> N4-Acetylaminobutanal. N-Acetylputrescine + H2O + Oxygen <=> N4-Acetylaminobutanal + Ammonia + Hydrogen peroxide (R04025, EC 1.4.3.4). Catalysed by monoamine oxidase: KVU_PA0126.
Step 3: N4-Acetylaminobutanal <=> 4-Acetamidobutanoate. N4-Acetylaminobutanal + NAD+ + H2O <=> 4-Acetamidobutanoate + NADH + H+ (R05050, EC 1.2.1.3). Catalysed by aldehyde dehydrogenase (NAD+): ald, aldA.
Step 4: 4-Acetamidobutanoate <=> 4-Aminobutanoate. Reaction R01987. No gene is listed for this step.

## Reaction sequence 59 (genes listed for only part of it)
Step 1: 3-Methyl-2-oxobutanoic acid + Acetyl-CoA <=> alpha-Isopropylmalate. alpha-Isopropylmalate + CoA <=> Acetyl-CoA + 3-Methyl-2-oxobutanoic acid + H2O (R01213, EC 2.3.3.13). Catalysed by 2-isopropylmalate synthase: leuA (KVU_1774).
Step 2: alpha-Isopropylmalate => (2R,3S)-3-Isopropylmalate. Reaction R03968 then R04001. No gene is listed for this step.
Step 3: (2R,3S)-3-Isopropylmalate <=> 4-Methyl-2-oxopentanoate. (2R,3S)-3-Isopropylmalate + NAD+ <=> (2S)-2-Isopropyl-3-oxosuccinate + NADH + H+ (R04426, EC 1.1.1.85). Catalysed by 3-isopropylmalate dehydrogenase: leuB (KVU_0184). Then: 4-Methyl-2-oxopentanoate + CO2 <=> (2S)-2-Isopropyl-3-oxosuccinate (R01652). Non-enzymatic.

## Reaction sequence 60 (genes listed for only part of it)
Step 1: Sedoheptulose 7-phosphate <=> D-glycero-alpha-D-manno-Heptose 7-phosphate (R09769, EC 5.3.1.28). Catalysed by D-sedoheptulose 7-phosphate isomerase: gmhA (KVU_0339).
Step 2: D-glycero-alpha-D-manno-Heptose 7-phosphate <=> D-glycero-alpha-D-manno-Heptose 1,7-bisphosphate. D-glycero-alpha-D-manno-Heptose 7-phosphate + ATP <=> D-glycero-alpha-D-manno-Heptose 1,7-bisphosphate + ADP (R09770, EC 2.7.1.168). Catalysed by D-glycero-alpha-D-manno-heptose-7-phosphate kinase: lmbP (KVU_0341).
Step 3: D-glycero-alpha-D-manno-Heptose 1,7-bisphosphate <=> D-glycero-alpha-D-manno-Heptose 1-phosphate. Reaction R09771. No gene is listed for this step.
Step 4: D-glycero-alpha-D-manno-Heptose 1-phosphate <=> GDP-D-glycero-alpha-D-manno-heptose. Reaction R09772. No gene is listed for this step.

## Further reactions
* Propenoyl-CoA <=> Propanoyl-CoA. Propanoyl-CoA + NADP+ <=> Propenoyl-CoA + NADPH + H+ (R00919, EC 1.3.1.-). Catalysed by acrylyl-CoA reductase (NADPH): KVU_PB0211.
* Catechol <=> 2-Hydroxymuconate semialdehyde. Catechol + Oxygen <=> 2-Hydroxymuconate semialdehyde (R00816, EC 1.13.11.2). Catalysed by catechol 2,3-dioxygenase: KVU_0411, KVU_1889.
* 4-Methylcatechol <=> 2-Hydroxy-5-methyl-cis,cis-muconic semialdehyde. 4-Methylcatechol + Oxygen <=> 2-Hydroxy-5-methyl-cis,cis-muconic semialdehyde (R05295, EC 1.13.11.2). Catalysed by catechol 2,3-dioxygenase: KVU_0411, KVU_1889.
* Pyruvate <=> Oxaloacetate. ATP + Pyruvate + HCO3- <=> ADP + Orthophosphate + Oxaloacetate (R00344, EC 6.4.1.1). Catalysed by pyruvate carboxylase: pyc (KVU_1476).

The pathway described above: Metabolic pathways - Ketogulonicigenium vulgare WSH-001
KEGG pathway kvl01100
